Geraniol degradation in Escherichia coli DEC7A
Subsystem of AGORA2 Escherichia coli DEC7A, a genome-scale metabolic model of Escherichia coli DEC7A, version 2.01. It holds 4 reactions and 9 genes.

1. geranyl-diphosphate diphosphate-lyase [(3R)-linalool-forming] (GDPDPL)
   Geranyl diphosphate + H2O ⇌ (3R)-Linalool + Diphosphate  (cytosol)
   Genes: ECDEC7A_RS17515 or WP_000424181.1

2. geranial:NAD+ oxidoreductase (GRNLOR)
   H2O + NAD+ + trans-Citral ⇌ Geranic acid + 2 H+ + NADH  (cytosol)
   Genes: WP_001289162.1 or ECDEC7A_RS04885 or WP_000799956.1

3. 3-hydroxy-5-methylhex-4-enoyl-CoA:NAD+ oxidoreductase (HMHOR)
   3-Hydroxy-5-methylhex-4-enoyl-CoA + NAD+ ⇌ 5-Methyl-3-oxo-4-hexenoyl-CoA + H+ + NADH  (cytosol)
   Genes: ECDEC7A_RS02535 or ECDEC7A_RS10550

4. 3-hydroxy-3-(4-methylpent-3-en-1-yl)glutaryl-CoA acetate-lyase (HMPGCOAAL)
   3-Hydroxy-3-(4-methylpent-3-en-1-yl)glutaryl-CoA ⇌ 7-Methyl-3-oxo-6-octenoyl-CoA + Acetate  (cytosol)
   Genes: WP_000224714.1 or ECDEC7A_RS05905